Path2Models BMID000000140373: Inositol phosphate metabolism
Organism: Thermoplasma acidophilum (strain ATCC 25905 / DSM 1728 / JCM 9062 / NBRC 15155 / AMRC-C165)
1 reaction and 1 gene.
The model assigns no subsystems; reactions are grouped by the KEGG pathway of their KEGG reaction, so a group may be only a fragment of its pathway. Arrows are two-way because the pipeline did not curate directions.

1. D-glyceraldehyde-3-phosphate aldose-ketose-isomerase, EC 5.3.1.1
   glycerone phosphate ⇌ D-glyceraldehyde 3-phosphate  (intracellular)
   Genes: Ta0313